Cardiolipin Biosynthesis CL(11:0/13:0/a-17:0/i-17:0) (SMP0183742)

Organism: Homo sapiens
Category: Metabolite Pathway / Metabolic

Summary
Cardiolipin (CL) is an important component of the inner mitochondrial membrane where it constitutes about 20% of the total lipid composition. It is essential for the optimal function of numerous enzymes that are involved in mitochondrial energy metabolism (Wikipedia). Cardiolipin biosynthesis occurs mainly in the mitochondria, but there also exists an alternative synthesis route for CDP-diacylglycerol that takes place in the endoplasmic reticulum. This second route may supplement this pathway. All membrane-localized enzymes are coloured dark green in the image. First, dihydroxyacetone phosphate (or glycerone phosphate) from glycolysis is used by the cytosolic enzyme glycerol-3-phosphate dehydrogenase [NAD(+)] to synthesize sn-glycerol 3-phosphate. Second, the mitochondrial outer membrane enzyme glycerol-3-phosphate acyltransferase esterifies an acyl-group to the sn-1 position of sn-glycerol 3-phosphate to form 1-acyl-sn-glycerol 3-phosphate (lysophosphatidic acid or LPA). Third, the enzyme 1-acyl-sn-glycerol-3-phosphate acyltransferase converts LPA into phosphatidic acid (PA or 1,2-diacyl-sn-glycerol 3-phosphate) by esterifying an acyl-group to the sn-2 position of the glycerol backbone. PA is then transferred to the inner mitochondrial membrane to continue cardiolipin synthesis. Fourth, magnesium-dependent phosphatidate cytidylyltransferase catalyzes the conversion of PA into CDP-diacylglycerol. Fifth, CDP-diacylglycerol--glycerol-3-phosphate 3-phosphatidyltransferase synthesizes phosphatidylglycerophosphate (PGP). Sixth, phosphatidylglycerophosphatase and protein-tyrosine phosphatase dephosphorylates PGP to form phosphatidylglycerol (PG). Last, cardiolipin synthase catalyzes the synthesis of cardiolipin by transferring a phosphatidyl group from a second CDP-diacylglycerol to PG. It requires a divalent metal cation cofactor.

Reactions among these elements
1. Dihydroxyacetone phosphate + NADH => Glycerol 3-phosphate + NAD; catalysed by Glycerol-3-phosphate dehydrogenase [NAD(+)], cytoplasmic (GPD1)

Proteins
Glycerol-3-phosphate dehydrogenase [NAD(+)], cytoplasmic (GPD1, P21695); 1-Acyl-sn-glycerol-3-phosphate acyltransferase epsilon (AGPAT5, Q9NUQ2); Phosphatidate cytidylyltransferase 2 (CDS2, O95674); CDP-diacylglycerol--glycerol-3-phosphate 3-phosphatidyltransferase, mitochondrial (PGS1, Q32NB8); Phosphatidylglycerophosphatase and protein-tyrosine phosphatase 1 (PTPMT1, Q8WUK0); Cardiolipin synthase (CRLS1, Q9UJA2); Glycerol-3-phosphate acyltransferase

Genes in the diagram
GPAM

Metabolites
CDP-DG(a-17:0/i-17:0); Coenzyme A; Cytidine monophosphate; Cytidine triphosphate; Dihydroxyacetone phosphate; Glycerol 3-phosphate; Hydrogen Ion; NAD; NADH; PG(16:0/16:0); Phosphate; Pyrophosphate; Tridecanoyl-CoA; Undecanoyl-CoA; Water

References
PMID 16678169, PMID 21173190, PMID 22409430, PMID 18238778, PMID 16460752, PMID 24549054, PMID 7772607, PMID 14702039, PMID 17974005